A KEGG organism pathway
Organism: Streptococcus pyogenes MGAS10270 (serotype M2) (Prokaryotes > Bacteria > Bacilli > Streptococcus)
Derived from the reference map by orthology, which does not show that the pathway is active here.

Reactions:
- trans-3-Chloro-2-propene-1-ol => trans-3-Chloroallyl aldehyde. trans-3-Chloro-2-propene-1-ol + NAD+ <=> trans-3-Chloroallyl aldehyde + NADH + H+ (R05233, EC 1.1.1.1). Catalysed by acetaldehyde dehydrogenase / alcohol dehydrogenase: MGAS10270_Spy0042; alcohol dehydrogenase, propanol-preferring: adhA (MGAS10270_Spy0043).
- cis-3-Chloro-2-propene-1-ol => cis-3-Chloroallyl aldehyde. cis-3-Chloro-2-propene-1-ol + NAD+ <=> cis-3-Chloroallyl aldehyde + NADH + H+ (R05234, EC 1.1.1.1). Catalysed by acetaldehyde dehydrogenase / alcohol dehydrogenase: MGAS10270_Spy0042; alcohol dehydrogenase, propanol-preferring: adhA.

The pathway described above: Chloroalkane and chloroalkene degradation - Streptococcus pyogenes MGAS10270 (serotype M2)
KEGG pathway sph00625
Class: Metabolism > Xenobiotics biodegradation and metabolism
